Cardiolipin Biosynthesis CL(i-13:0/a-13:0/i-22:0/a-15:0) (SMP0055552, PW056469)

Organism: Homo sapiens
Category: Disease

Description:
Cardiolipin (CL) is an important component of the inner mitochondrial membrane where it constitutes about 20% of the total lipid composition. It is essential for the optimal function of numerous enzymes that are involved in mitochondrial energy metabolism. (Wikipedia) Cardiolipin biosynthesis occurs mainly in the mitochondria, but there also exists an alternative synthesis route for CDP-diacylglycerol that takes place in the endoplasmic reticulum. This second route may supplement this pathway. All membrane-localized enzymes are coloured dark green in the image. First, dihydroxyacetone phosphate (or glycerone phosphate) from glycolysis is used by the cytosolic enzyme glycerol-3-phosphate dehydrogenase [NAD(+)] to synthesize sn-glycerol 3-phosphate. Second, the mitochondrial outer membrane enzyme glycerol-3-phosphate acyltransferase esterifies an acyl-group to the sn-1 position of sn-glycerol 3-phosphate to form 1-acyl-sn-glycerol 3-phosphate (lysophosphatidic acid or LPA). Third, the enzyme 1-acyl-sn-glycerol-3-phosphate acyltransferase converts LPA into phosphatidic acid (PA or 1,2-diacyl-sn-glycerol 3-phosphate) by esterifying an acyl-group to the sn-2 position of the glycerol backbone. PA is then transferred to the inner mitochondrial membrane to continue cardiolipin synthesis. Fourth, magnesium-dependent phosphatidate cytidylyltransferase catalyzes the conversion of PA into CDP-diacylglycerol. Fifth, CDP-diacylglycerol--glycerol-3-phosphate 3-phosphatidyltransferase synthesizes phosphatidylglycerophosphate (PGP). Sixth, phosphatidylglycerophosphatase and protein-tyrosine phosphatase dephosphorylates PGP to form phosphatidylglycerol (PG). Last, cardiolipin synthase catalyzes the synthesis of cardiolipin by transferring a phosphatidyl group from a second CDP-diacylglycerol to PG. It requires a divalent metal cation cofactor. Newly synthesized cardiolipins undergo remodeling, a process carried out by the enzyme tafazzin. A mutated tafazzin gene disrupts this post-synthetic remodeling and causes Barth syndrome (BTHS), an X-linked human disease (PMID: 16973164). BTHS patients seem to lack acyl specificity and consequently, many potential cardiolipin species can exist (PMID: 16226238).

Proteins:
Phosphatidate cytidylyltransferase 2 (CDS2, O95674); Cardiolipin synthase (CRLS1, Q9UJA2); CDP-diacylglycerol--glycerol-3-phosphate 3-phosphatidyltransferase, mitochondrial (PGS1, Q32NB8); Glycerol-3-phosphate acyltransferase 1, mitochondrial (GPAM, Q9HCL2); Glycerol-3-phosphate dehydrogenase [NAD(+)], cytoplasmic (GPD1, P21695); Phosphatidylglycerophosphatase and protein-tyrosine phosphatase 1 (PTPMT1, Q8WUK0); 1-acyl-sn-glycerol-3-phosphate acyltransferase epsilon (AGPAT5, Q9NUQ2)

Metabolites:
Anteisotridecanoyl-CoA; CDP-DG(i-13:0/a-13:0); CDP-DG(i-22:0/a-15:0); CL(i-13:0/a-13:0/i-22:0/a-15:0); Coenzyme A; Cytidine monophosphate; Cytidine triphosphate; Dihydroxyacetone phosphate; Glycerol 3-phosphate; Hydrogen Ion; Isotridecanoyl-CoA; LPA(i-13:0/0:0); NAD; NADH; PA(i-13:0/a-13:0); PG(i-13:0/a-13:0); PGP(i-13:0/a-13:0); Phosphate; Pyrophosphate; Water

Reactions and transport:
1. NADH + Dihydroxyacetone phosphate + Hydrogen Ion => NAD + Glycerol 3-phosphate; catalyst: Glycerol-3-phosphate dehydrogenase [NAD(+)], cytoplasmic (GPD1)
2. Isotridecanoyl-CoA + Glycerol 3-phosphate => Coenzyme A + LPA(i-13:0/0:0); catalyst: Glycerol-3-phosphate acyltransferase 1, mitochondrial (GPAM)
3. Anteisotridecanoyl-CoA + LPA(i-13:0/0:0) => Coenzyme A + PA(i-13:0/a-13:0); catalyst: 1-acyl-sn-glycerol-3-phosphate acyltransferase epsilon (AGPAT5)
4. Cytidine triphosphate + PA(i-13:0/a-13:0) => CDP-DG(i-13:0/a-13:0) + Pyrophosphate; catalyst: Phosphatidate cytidylyltransferase 2 (CDS2); EC 2.7.7.41
5. CDP-DG(i-13:0/a-13:0) + Glycerol 3-phosphate => Cytidine monophosphate + PGP(i-13:0/a-13:0); catalyst: CDP-diacylglycerol--glycerol-3-phosphate 3-phosphatidyltransferase, mitochondrial (PGS1); EC 2.7.8.5
6. PGP(i-13:0/a-13:0) + Water => PG(i-13:0/a-13:0) + Phosphate; catalyst: Phosphatidylglycerophosphatase and protein-tyrosine phosphatase 1 (PTPMT1)
7. CDP-DG(i-22:0/a-15:0) + PG(i-13:0/a-13:0) => Cytidine monophosphate + CL(i-13:0/a-13:0/i-22:0/a-15:0); catalyst: Cardiolipin synthase (CRLS1)

Linked pathways:
Glycolysis via Dihydroxyacetone phosphate

References:
PMID 16678169, PMID 21173190, PMID 22409430, PMID 18238778, PMID 16460752, PMID 24549054, PMID 7772607, PMID 14702039, PMID 17974005